Lactobacillus taiwanensis strain 111k (Tjmoutinho/Lactobacillus): Cysteine and methionine metabolism
Organism: Lactobacillus taiwanensis
4 reactions and 6 genes.
The model file names no subsystems; reactions are grouped by the subsystem or pathway that their identifiers have in BiGG, VMH, KEGG or MetaCyc, so a group may be only a fragment of its pathway.

reaction | equation | compartment | EC | gene rule | PMID
Methylthioadenosine methylthioribohydrolase | H2O + 5-Methylthioadenosine <=> Adenine + 5-Methylthio-D-ribose | cytosol | 3.2.2.16, 3.2.2.9 | 508451_._19_._peg_._1871 and 508451_._19_._peg_._1871 | -
S-Adenosyl-L-homocysteine homocysteinylribohydrolase | H2O + S-Adenosyl-homocysteine <=> Adenine + S-Ribosylhomocysteine | cytosol | 3.2.2.9 | 508451_._19_._peg_._1871 and 508451_._19_._peg_._1871 | -
ATP:L-methionine S-adenosyltransferase | H2O + ATP + L-Methionine => Phosphate + PPi + S-Adenosyl-L-methionine + H+ | cytosol | 2.5.1.6 | 508451_._19_._peg_._1378 | -
3-Mercaptolactate:NAD+ oxidoreductase | NAD + 3-Mercaptolactate <=> NADH + H+ + Mercaptopyruvate | cytosol | 1.1.1.27 | 508451_._19_._peg_._1986 or 508451_._19_._peg_._248 or 508451_._19_._peg_._477 or 508451_._19_._peg_._871 | -